Metabolic pathways - Helicobacter pylori P12 (part 3 of 4)
KEGG pathway hpp01100
Organism: Helicobacter pylori P12 (Prokaryotes > Bacteria > Campylobacterota > Helicobacter)
The steps and any description are KEGG's general ones. This genome's genes are matched to them by orthology.

C5 isoprenoid biosynthesis, non-mevalonate pathway (module M00096, partly present)
Step 1: D-Glyceraldehyde 3-phosphate + Pyruvate <=> 1-Deoxy-D-xylulose 5-phosphate. Pyruvate + D-Glyceraldehyde 3-phosphate <=> 1-Deoxy-D-xylulose 5-phosphate + CO2 (R05636, EC 2.2.1.7). Catalysed by 1-deoxy-D-xylulose-5-phosphate synthase: dxs (HPP12_0348).
Step 2: 1-Deoxy-D-xylulose 5-phosphate <=> 2-C-Methyl-D-erythritol 4-phosphate. 2-C-Methyl-D-erythritol 4-phosphate + NADP+ <=> 1-Deoxy-D-xylulose 5-phosphate + NADPH + H+ (R05688, EC 1.1.1.267). Catalysed by 1-deoxy-D-xylulose-5-phosphate reductoisomerase: HPP12_0217.
Step 3: 2-C-Methyl-D-erythritol 4-phosphate <=> 4-(Cytidine 5'-diphospho)-2-C-methyl-D-erythritol. 2-C-Methyl-D-erythritol 4-phosphate + CTP <=> 4-(Cytidine 5'-diphospho)-2-C-methyl-D-erythritol + Diphosphate (R05633, EC 2.7.7.60). Catalysed by 2-C-methyl-D-erythritol 4-phosphate cytidylyltransferase / 2-C-methyl-D-erythritol 2,4-cyclodiphosphate synthase: HPP12_0424.
Step 4: 4-(Cytidine 5'-diphospho)-2-C-methyl-D-erythritol <=> 2-Phospho-4-(cytidine 5'-diphospho)-2-C-methyl-D-erythritol. 4-(Cytidine 5'-diphospho)-2-C-methyl-D-erythritol + ATP <=> 2-Phospho-4-(cytidine 5'-diphospho)-2-C-methyl-D-erythritol + ADP (R05634, EC 2.7.1.148). Catalysed by 4-diphosphocytidyl-2-C-methyl-D-erythritol kinase: HPP12_1421.
Step 5: 2-Phospho-4-(cytidine 5'-diphospho)-2-C-methyl-D-erythritol <=> 2-C-Methyl-D-erythritol 2,4-cyclodiphosphate. 2-Phospho-4-(cytidine 5'-diphospho)-2-C-methyl-D-erythritol <=> 2-C-Methyl-D-erythritol 2,4-cyclodiphosphate + CMP (R05637, EC 4.6.1.12). Catalysed by 2-C-methyl-D-erythritol 4-phosphate cytidylyltransferase / 2-C-methyl-D-erythritol 2,4-cyclodiphosphate synthase: HPP12_0424.
Step 6: 2-C-Methyl-D-erythritol 2,4-cyclodiphosphate <=> 1-Hydroxy-2-methyl-2-butenyl 4-diphosphate. 2-C-Methyl-D-erythritol 2,4-cyclodiphosphate + 2 Reduced ferredoxin <=> 1-Hydroxy-2-methyl-2-butenyl 4-diphosphate + H2O + 2 Oxidized ferredoxin (R08689, EC 1.17.7.1). Catalysed by (E)-4-hydroxy-3-methylbut-2-enyl-diphosphate synthase: HPP12_0638. Alternatively: 1-Hydroxy-2-methyl-2-butenyl 4-diphosphate + H2O + Oxidized flavodoxin <=> 2-C-Methyl-D-erythritol 2,4-cyclodiphosphate + Reduced flavodoxin (R10859, EC 1.17.7.3). Catalysed by (E)-4-hydroxy-3-methylbut-2-enyl-diphosphate synthase: HPP12_0638.
Step 7: 1-Hydroxy-2-methyl-2-butenyl 4-diphosphate <=> Isopentenyl diphosphate. 1-Hydroxy-2-methyl-2-butenyl 4-diphosphate + 2 Reduced ferredoxin + 2 H+ <=> Isopentenyl diphosphate + 2 Oxidized ferredoxin + H2O (R05884, EC 1.17.7.4). Catalysed by 4-hydroxy-3-methylbut-2-en-1-yl diphosphate reductase: lytB (HPP12_1020).
Step 8: Isopentenyl diphosphate <=> Dimethylallyl diphosphate. Reaction R01123. No gene is listed for this step.

Valine/isoleucine biosynthesis, pyruvate => valine / 2-oxobutanoate => isoleucine (module M00019, partly present)
Step 1: Pyruvate <=> (S)-2-Acetolactate. Reaction R00226. No gene is listed for this step.
Step 2: (S)-2-Acetolactate <=> 3-Hydroxy-3-methyl-2-oxobutanoic acid (R05071, EC 1.1.1.86). Catalysed by ketol-acid reductoisomerase: ilvC (HPP12_1582).
Step 3: 3-Hydroxy-3-methyl-2-oxobutanoic acid => (R)-2,3-Dihydroxy-3-methylbutanoate. (R)-2,3-Dihydroxy-3-methylbutanoate + NADP+ <=> 3-Hydroxy-3-methyl-2-oxobutanoic acid + NADPH + H+ (R04440, EC 1.1.1.86). Catalysed by ketol-acid reductoisomerase: ilvC.
Alternative to steps 2-3: (S)-2-Acetolactate => (R)-2,3-Dihydroxy-3-methylbutanoate. (R)-2,3-Dihydroxy-3-methylbutanoate + NADP+ <=> (S)-2-Acetolactate + NADPH + H+ (R04439, EC 1.1.1.86). Catalysed by ketol-acid reductoisomerase: ilvC.
Step 4: (R)-2,3-Dihydroxy-3-methylbutanoate <=> 3-Methyl-2-oxobutanoic acid. Reaction R04441. No gene is listed for this step.
Step 5: 3-Methyl-2-oxobutanoic acid <=> L-Valine. L-Valine + 2-Oxoglutarate <=> 3-Methyl-2-oxobutanoic acid + L-Glutamate (R01214, EC 2.6.1.42). Catalysed by branched-chain amino acid aminotransferase: ilvE (HPP12_1446).
Step 6: New starting compound: 2-Oxobutanoate <=> (S)-2-Aceto-2-hydroxybutanoate. Reaction R08648. No gene is listed for this step.
Step 7: (S)-2-Aceto-2-hydroxybutanoate <=> (R)-3-Hydroxy-3-methyl-2-oxopentanoate (R05069, EC 1.1.1.86). Catalysed by ketol-acid reductoisomerase: ilvC.
Step 8: (R)-3-Hydroxy-3-methyl-2-oxopentanoate => (R)-2,3-Dihydroxy-3-methylpentanoate. (R)-2,3-Dihydroxy-3-methylpentanoate + NADP+ <=> (R)-3-Hydroxy-3-methyl-2-oxopentanoate + NADPH + H+ (R05068, EC 1.1.1.86). Catalysed by ketol-acid reductoisomerase: ilvC.
Step 9: (R)-2,3-Dihydroxy-3-methylpentanoate <=> (S)-3-Methyl-2-oxopentanoic acid. Reaction R05070. No gene is listed for this step.
Step 10: (S)-3-Methyl-2-oxopentanoic acid <=> L-Isoleucine. L-Isoleucine + 2-Oxoglutarate <=> (S)-3-Methyl-2-oxopentanoic acid + L-Glutamate (R02199, EC 2.6.1.42). Catalysed by branched-chain amino acid aminotransferase: ilvE.

De novo pyrimidine biosynthesis, glutamine (+ PRPP) => UMP (module M00051, partly present)
Step 1: L-Glutamine <=> Carbamoyl phosphate. 2 ATP + L-Glutamine + HCO3- + H2O <=> 2 ADP + Orthophosphate + L-Glutamate + Carbamoyl phosphate (R00575, EC 6.3.5.5). Catalysed by carbamoyl-phosphate synthase large subunit: carB (HPP12_0916); carbamoyl-phosphate synthase small subunit: carA (HPP12_1203).
Step 2: Carbamoyl phosphate <=> N-Carbamoyl-L-aspartate. Carbamoyl phosphate + L-Aspartate <=> Orthophosphate + N-Carbamoyl-L-aspartate (R01397, EC 2.1.3.2). Catalysed by aspartate carbamoyltransferase catalytic subunit: pyrB (HPP12_0360).
Step 3: N-Carbamoyl-L-aspartate <=> (S)-Dihydroorotate. (S)-Dihydroorotate + H2O <=> N-Carbamoyl-L-aspartate (R01993, EC 3.5.2.3). Catalysed by dihydroorotase: pyrC-1 (HPP12_0265), pyrC-2 (HPP12_0587).
Step 4: (S)-Dihydroorotate <=> Orotate. (S)-Dihydroorotate + Quinone <=> Orotate + Hydroquinone (R01868, EC 1.3.5.2). Catalysed by dihydroorotate dehydrogenase: pyrD (HPP12_0432).
Step 5: Orotate + 5-Phospho-alpha-D-ribose 1-diphosphate <=> Orotidine 5'-phosphate. Orotidine 5'-phosphate + Diphosphate <=> Orotate + 5-Phospho-alpha-D-ribose 1-diphosphate (R01870, EC 2.4.2.10). Catalysed by orotate phosphoribosyltransferase: pyrE (HPP12_1223).
Step 6: Orotidine 5'-phosphate <=> UMP. Orotidine 5'-phosphate <=> UMP + CO2 (R00965, EC 4.1.1.23). Catalysed by orotidine-5'-phosphate decarboxylase: pyrF (HPP12_0005).

NAD biosynthesis, aspartate => quinolinate => NAD (module M00115, partly present)
Step 1: L-Aspartate <=> Iminoaspartate. Reaction R00481 or R07410 or R07407. No gene is listed for this step.
Step 2: Iminoaspartate <=> Quinolinate. Quinolinate + 2 H2O + Orthophosphate <=> Iminoaspartate + Glycerone phosphate (R04292, EC 2.5.1.72). Catalysed by quinolinate synthase: nadA (HPP12_1355).
Step 3: Quinolinate <=> Nicotinate D-ribonucleotide. Nicotinate D-ribonucleotide + Diphosphate + CO2 <=> Quinolinate + 5-Phospho-alpha-D-ribose 1-diphosphate (R03348, EC 2.4.2.19). Catalysed by nicotinate-nucleotide pyrophosphorylase (carboxylating): nadC (HPP12_1354).
Step 4: Nicotinate D-ribonucleotide <=> Deamino-NAD+. ATP + Nicotinate D-ribonucleotide <=> Diphosphate + Deamino-NAD+ (R03005, EC 2.7.7.18). Catalysed by nicotinate-nucleotide adenylyltransferase: HPP12_1300.
Step 5: Deamino-NAD+ <=> NAD+. ATP + Deamino-NAD+ + Ammonia <=> AMP + Diphosphate + NAD+ (R00189, EC 6.3.1.5). Catalysed by NAD+ synthase: nadE (HPP12_0327).

Pantothenate biosynthesis, valine/L-aspartate => pantothenate (module M00119, partly present)
Step 1: L-Valine <=> 3-Methyl-2-oxobutanoic acid. Reaction R01214 (ilvE), as in step 5 of module M00019.
Step 2: 3-Methyl-2-oxobutanoic acid <=> 2-Dehydropantoate. 5,10-Methylenetetrahydrofolate + 3-Methyl-2-oxobutanoic acid + H2O <=> Tetrahydrofolate + 2-Dehydropantoate (R01226, EC 2.1.2.11). Catalysed by 3-methyl-2-oxobutanoate hydroxymethyltransferase: panB (HPP12_0386).
Step 3: 2-Dehydropantoate <=> (R)-Pantoate. Reaction R02472. No gene is listed for this step.
Step 4: New starting compound: L-Aspartate <=> beta-Alanine. L-Aspartate <=> beta-Alanine + CO2 (R00489, EC 4.1.1.11). Catalysed by aspartate 1-decarboxylase: panD (HPP12_0030).
Step 5: (R)-Pantoate + beta-Alanine <=> Pantothenate. ATP + (R)-Pantoate + beta-Alanine <=> AMP + Diphosphate + Pantothenate (R02473, EC 6.3.2.1). Catalysed by pantoate--beta-alanine ligase: panC (HPP12_0006).

Tyrosine biosynthesis, chorismate => HPP => tyrosine (module M00025, partly present)
Step 1: Chorismate <=> Prephenate (R01715, EC 5.4.99.5). Catalysed by chorismate mutase: HPP12_0290.
Step 2: Prephenate <=> 3-(4-Hydroxyphenyl)pyruvate. Prephenate + NAD+ <=> 3-(4-Hydroxyphenyl)pyruvate + CO2 + NADH + H+ (R01728, EC 1.3.1.12). Catalysed by prephenate dehydrogenase: tyrA (HPP12_1375).
Step 3: 3-(4-Hydroxyphenyl)pyruvate <=> L-Tyrosine. L-Tyrosine + 2-Oxoglutarate <=> 3-(4-Hydroxyphenyl)pyruvate + L-Glutamate (R00734, EC 2.6.1.1). Catalysed by aspartate aminotransferase: aspB (HPP12_0685).

C1-unit interconversion, prokaryotes (module M00140, partly present)
Step 1: Tetrahydrofolate <=> 5,10-Methylenetetrahydrofolate. 5,10-Methylenetetrahydrofolate + Glycine + H2O <=> Tetrahydrofolate + L-Serine (R00945, EC 2.1.2.1). Catalysed by glycine hydroxymethyltransferase: glyA (HPP12_0183).
Step 2: 5,10-Methylenetetrahydrofolate <=> 5,10-Methenyltetrahydrofolate. 5,10-Methylenetetrahydrofolate + NADP+ <=> 5,10-Methenyltetrahydrofolate + NADPH (R01220, EC 1.5.1.5). Catalysed by methylenetetrahydrofolate dehydrogenase (NADP+) / methenyltetrahydrofolate cyclohydrolase: folD (HPP12_0583).
Step 3: 5,10-Methenyltetrahydrofolate <=> 10-Formyltetrahydrofolate. 5,10-Methenyltetrahydrofolate + H2O <=> 10-Formyltetrahydrofolate + H+ (R01655, EC 3.5.4.9). Catalysed by methylenetetrahydrofolate dehydrogenase (NADP+) / methenyltetrahydrofolate cyclohydrolase: folD.
Step 4: 10-Formyltetrahydrofolate <=> Tetrahydrofolate. Reaction R00943. No gene is listed for this step.

GDP-D-Rha4N biosynthesis, Fru-6P => GDP-D-Rha4N (module M01006, partly present)
Step 1: D-Fructose 6-phosphate <=> D-Mannose 6-phosphate. Reaction R00772. No gene is listed for this step.
Step 2: D-Mannose 6-phosphate <=> D-Mannose 1-phosphate (R01818, EC 5.4.2.8). Catalysed by phosphomannomutase / phosphoglucomutase: HPP12_1241.
Step 3: D-Mannose 1-phosphate <=> GDP-mannose. GTP + D-Mannose 1-phosphate <=> Diphosphate + GDP-mannose (R00885, EC 2.7.7.13). Catalysed by mannose-1-phosphate guanylyltransferase: HPP12_0038.
Step 4: GDP-mannose <=> GDP-4-dehydro-6-deoxy-D-mannose. Reaction R00888 (gmd), as in step 1 of module M01016.
Step 5: GDP-4-dehydro-6-deoxy-D-mannose <=> GDP-4-amino-4,6-dideoxy-alpha-D-mannose. Reaction R10460. No gene is listed for this step.

Serine biosynthesis, glycerate-3P => serine (module M00020, partly present)
Step 1: 3-Phospho-D-glycerate <=> 3-Phosphonooxypyruvate. 3-Phospho-D-glycerate + NAD+ <=> 3-Phosphonooxypyruvate + NADH + H+ (R01513, EC 1.1.1.95). Catalysed by D-3-phosphoglycerate dehydrogenase / 2-oxoglutarate reductase: serA (HPP12_1023).
Step 2: 3-Phosphonooxypyruvate <=> O-Phospho-L-serine. Reaction R04173. No gene is listed for this step.
Step 3: O-Phospho-L-serine <=> L-Serine. O-Phospho-L-serine + H2O <=> L-Serine + Orthophosphate (R00582, EC 3.1.3.3). Catalysed by phosphoserine phosphatase: serB (HPP12_0665).

C10-C20 isoprenoid biosynthesis, bacteria (module M00364, partly present)
Step 1: Dimethylallyl diphosphate + Isopentenyl diphosphate <=> Geranyl diphosphate. Dimethylallyl diphosphate + Isopentenyl diphosphate <=> Diphosphate + Geranyl diphosphate (R01658, EC 2.5.1.1). Catalysed by farnesyl diphosphate synthase: ispA (HPP12_0926).
Step 2: Geranyl diphosphate + Isopentenyl diphosphate <=> trans,trans-Farnesyl diphosphate. Geranyl diphosphate + Isopentenyl diphosphate <=> Diphosphate + trans,trans-Farnesyl diphosphate (R02003, EC 2.5.1.10). Catalysed by farnesyl diphosphate synthase: ispA.
Step 3: trans,trans-Farnesyl diphosphate + Isopentenyl diphosphate <=> Geranylgeranyl diphosphate. Reaction R02061. No gene is listed for this step.

Methionine degradation (module M00035, partly present)
Step 1: L-Methionine <=> S-Adenosyl-L-methionine. Orthophosphate + Diphosphate + S-Adenosyl-L-methionine <=> ATP + L-Methionine + H2O (R00177, EC 2.5.1.6). Catalysed by S-adenosylmethionine synthetase: metK (HPP12_0198).
Step 2: S-Adenosyl-L-methionine <=> S-Adenosyl-L-homocysteine. S-Adenosyl-L-methionine + DNA cytosine <=> S-Adenosyl-L-homocysteine + 5-Methylcytosine in DNA (R04858, EC 2.1.1.37). Catalysed by DNA (cytosine-5)-methyltransferase 1: ddeM (HPP12_0045), HPP12_0048, HPP12_0491, HPP12_1087.
Step 3: S-Adenosyl-L-homocysteine <=> L-Homocysteine. Reaction R00192. No gene is listed for this step.
Step 4: L-Serine + L-Homocysteine <=> L-Cystathionine. Reaction R01290. No gene is listed for this step.

Polyamine biosynthesis, arginine => agmatine => putrescine => spermidine (module M00133, partly present)
Step 1: L-Arginine <=> Agmatine. L-Arginine <=> Agmatine + CO2 (R00566, EC 4.1.1.19). Catalysed by arginine decarboxylase: speA (HPP12_1002).
Step 2: Agmatine <=> Putrescine. Reaction R01157. No gene is listed for this step.
Step 3: New starting compound: S-Adenosyl-L-methionine <=> S-Adenosylmethioninamine. Reaction R00178. No gene is listed for this step.
Step 4: S-Adenosylmethioninamine + Putrescine <=> Spermidine. S-Adenosylmethioninamine + Putrescine <=> 5'-Methylthioadenosine + Spermidine (R01920, EC 2.5.1.16). Catalysed by spermidine synthase: speE (HPP12_0839).

Guanine ribonucleotide degradation, GMP => Urate (module M00959, partly present)
Step 1: GMP <=> Guanosine. GMP + H2O <=> Guanosine + Orthophosphate (R01227, EC 3.1.3.5). Catalysed by 5'/3'-nucleotidase: surE (HPP12_0927).
Step 2: Guanosine <=> Guanine. Guanosine + Orthophosphate <=> Guanine + alpha-D-Ribose 1-phosphate (R02147, EC 2.4.2.1). Catalysed by purine-nucleoside phosphorylase: deoD (HPP12_1143).
Step 3: Guanine <=> Xanthine. Reaction R01676. No gene is listed for this step.
Step 4: Xanthine <=> Urate. Reaction R02103 or R02107. No gene is listed for this step.

GDP-DDmanHep biosynthesis, sedoheptulose-7P => GDP-DDmanHep (module M01028, partly present)
Step 1: Sedoheptulose 7-phosphate <=> D-glycero-alpha-D-manno-Heptose 7-phosphate (R09769, EC 5.3.1.28). Catalysed by D-sedoheptulose 7-phosphate isomerase: gmhA.
Step 2: D-glycero-alpha-D-manno-Heptose 7-phosphate <=> D-glycero-alpha-D-manno-Heptose 1,7-bisphosphate. Reaction R09770. No gene is listed for this step.
Step 3: D-glycero-alpha-D-manno-Heptose 1,7-bisphosphate <=> D-glycero-alpha-D-manno-Heptose 1-phosphate. D-glycero-alpha-D-manno-Heptose 1,7-bisphosphate + H2O <=> D-glycero-alpha-D-manno-Heptose 1-phosphate + Orthophosphate (R09771, EC 3.1.3.83). Catalysed by D-glycero-D-manno-heptose 1,7-bisphosphate phosphatase: HPP12_0860.
Step 4: D-glycero-alpha-D-manno-Heptose 1-phosphate <=> GDP-D-glycero-alpha-D-manno-heptose. Reaction R09772. No gene is listed for this step.

Further reactions
3-Oxohexanoyl-CoA <=> Butanoyl-CoA + Acetyl-CoA. Acetyl-CoA + Butanoyl-CoA <=> CoA + 3-Oxohexanoyl-CoA (R01177, EC 2.3.1.9). Catalysed by acetyl-CoA C-acetyltransferase: HPP12_0701.
Acetoacetyl-CoA <=> Acetyl-CoA. 2 Acetyl-CoA <=> CoA + Acetoacetyl-CoA (R00238, EC 2.3.1.9). Catalysed by acetyl-CoA C-acetyltransferase: HPP12_0701.
3-Oxopropanoate <=> 3-Hydroxypropanoate. 3-Hydroxypropanoate + NADP+ <=> 3-Oxopropanoate + NADPH + H+ (R09289, EC 1.1.1.-). Catalysed by 3-hydroxy acid dehydrogenase / malonic semialdehyde reductase: HPP12_1062.
2-Hydroxymuconate <=> gamma-Oxalocrotonate (R03966, EC 5.3.2.6). Catalysed by 4-oxalocrotonate tautomerase: HPP12_0921.
2-Hydroxy-5-methyl-cis,cis-muconate <=> 2-Oxo-5-methyl-cis-muconate (R05389, EC 5.3.2.6). Catalysed by 4-oxalocrotonate tautomerase: HPP12_0921.
2-Oxoglutarate <=> L-Glutamate. L-Glutamate + NADP+ + H2O <=> 2-Oxoglutarate + Ammonia + NADPH + H+ (R00248, EC 1.4.1.4). Catalysed by glutamate dehydrogenase (NADP+): gdhA (HPP12_1041).
5'-Methylthioadenosine <=> 5-Methylthio-D-ribose. 5'-Methylthioadenosine + H2O <=> Adenine + 5-Methylthio-D-ribose (R01401, EC 3.2.2.9). Catalysed by adenosylhomocysteine/aminodeoxyfutalosine nucleosidase: HPP12_0092.
5-Phosphoribosylamine <=> 5'-Phosphoribosylglycinamide. ATP + 5-Phosphoribosylamine + Glycine <=> ADP + Orthophosphate + 5'-Phosphoribosylglycinamide (R04144, EC 6.3.4.13). Catalysed by phosphoribosylamine---glycine ligase: purD (HPP12_1183).
1-(5'-Phosphoribosyl)-5-amino-4-(N-succinocarboxamide)-imidazole <=> 1-(5'-Phosphoribosyl)-5-amino-4-imidazolecarboxamide. 1-(5'-Phosphoribosyl)-5-amino-4-(N-succinocarboxamide)-imidazole <=> Fumarate + 1-(5'-Phosphoribosyl)-5-amino-4-imidazolecarboxamide (R04559, EC 4.3.2.2). Catalysed by adenylosuccinate lyase: purB.
trans-Anhydromevalonate 5-phosphate <=> Isopentenyl phosphate. trans-Anhydromevalonate 5-phosphate <=> Isopentenyl phosphate + CO2 (R12895, EC 4.1.1.126). Catalysed by flavin prenyltransferase: ubiD (HPP12_1454).
Glycolate + Oxygen <=> Glyoxylate + Hydrogen peroxide (R00475, EC 1.1.3.15). Catalysed by glycolate dehydrogenase FAD-linked subunit: glcD (HPP12_0515).
D-Ribulose 1-phosphate <=> Glycerone phosphate. D-Ribulose 1-phosphate <=> Glycerone phosphate + Glycolaldehyde (R12696, EC 4.1.2.17). Catalysed by L-fuculose-phosphate aldolase: HPP12_0114.
Demethylmenaquinol <=> Menaquinol. Demethylmenaquinol + S-Adenosyl-L-methionine <=> Menaquinol + S-Adenosyl-L-homocysteine (R09736, EC 2.1.1.163). Catalysed by demethylmenaquinone methyltransferase / 2-methoxy-6-polyprenyl-1,4-benzoquinol methylase: ubiE (HPP12_1461).
4-Hydroxybenzoate + all-trans-Polyprenyl diphosphate <=> 4-Hydroxy-3-polyprenylbenzoate. all-trans-Polyprenyl diphosphate + 4-Hydroxybenzoate <=> 4-Hydroxy-3-polyprenylbenzoate + Diphosphate (R05000, EC 2.5.1.39). Catalysed by 4-hydroxybenzoate polyprenyltransferase: ubiA (HPP12_1359).
4-Hydroxy-3-polyprenylbenzoate <=> 2-Polyprenylphenol. 2-Polyprenylphenol + CO2 <=> 4-Hydroxy-3-polyprenylbenzoate (R04985, EC 4.1.1.98). Catalysed by 4-hydroxy-3-polyprenylbenzoate decarboxylase: HPP12_1024; flavin prenyltransferase: ubiD.
2-Methoxy-6-all-trans-polyprenyl-1,4-benzoquinol <=> 5-Methoxy-2-methyl-3-(all-trans-polyprenyl)benzene-1,4-diol. S-Adenosyl-L-methionine + 2-Methoxy-6-all-trans-polyprenyl-1,4-benzoquinol <=> S-Adenosyl-L-homocysteine + 5-Methoxy-2-methyl-3-(all-trans-polyprenyl)benzene-1,4-diol (R09737, EC 2.1.1.201). Catalysed by demethylmenaquinone methyltransferase / 2-methoxy-6-polyprenyl-1,4-benzoquinol methylase: ubiE.
L-Cystathionine <=> L-Homocysteine. L-Cystathionine + H2O <=> L-Homocysteine + Ammonia + Pyruvate (R01286, EC 4.4.1.13). Catalysed by cysteine-S-conjugate beta-lyase: metB (HPP12_0108).
Coproporphyrin III <=> Fe-coproporphyrin III. Fe-coproporphyrin III + 2 H+ <=> Coproporphyrin III + Fe2+ (R11329, EC 4.99.1.9). Catalysed by protoporphyrin/coproporphyrin ferrochelatase: hemH.
(Z)-But-2-ene-1,2,3-tricarboxylate <=> (2S,3R)-3-Hydroxybutane-1,2,3-tricarboxylate. (2S,3R)-3-Hydroxybutane-1,2,3-tricarboxylate <=> (Z)-But-2-ene-1,2,3-tricarboxylate + H2O (R04425, EC 4.2.1.99). Catalysed by aconitate hydratase 2 / 2-methylisocitrate dehydratase: acnB.
L-Leucine <=> 4-Methyl-2-oxopentanoate. L-Leucine + 2-Oxoglutarate <=> 4-Methyl-2-oxopentanoate + L-Glutamate (R01090, EC 2.6.1.42). Catalysed by branched-chain amino acid aminotransferase: ilvE.
Oxaloacetate <=> L-Aspartate. L-Aspartate + 2-Oxoglutarate <=> Oxaloacetate + L-Glutamate (R00355, EC 2.6.1.1). Catalysed by aspartate aminotransferase: aspB.
Anthraniloyl-CoA <=> 2-Methylquinolin-4-ol. Anthraniloyl-CoA + 2 Malonyl-CoA <=> 2-Methylquinolin-4-ol + 3 CO2 + 3 CoA (R12049, EC 2.3.1.-). Catalysed by acyl carrier protein: acpP (HPP12_0566).
Indoleglycerol phosphate <=> Indole. Indoleglycerol phosphate <=> Indole + D-Glyceraldehyde 3-phosphate (R02340, EC 4.2.1.20). Catalysed by tryptophan synthase alpha chain: trpA; tryptophan synthase beta chain: trpB.
Acetate <=> Acetyl-CoA. ATP + Acetate + CoA <=> AMP + Diphosphate + Acetyl-CoA (R00235, EC 6.2.1.1). Catalysed by acetyl-CoA synthetase: HPP12_0399.
O-Phospho-4-hydroxy-L-threonine <=> 2-Amino-3-oxo-4-phosphonooxybutyrate. O-Phospho-4-hydroxy-L-threonine + NAD+ <=> 2-Amino-3-oxo-4-phosphonooxybutyrate + NADH + H+ (R05681, EC 1.1.1.262). Catalysed by 4-hydroxythreonine-4-phosphate dehydrogenase: pdxA (HPP12_1574).
2-Amino-3-oxo-4-phosphonooxybutyrate <=> 3-Amino-2-oxopropyl phosphate. 2-Amino-3-oxo-4-phosphonooxybutyrate <=> 3-Amino-2-oxopropyl phosphate + CO2 (R07406, EC 1.1.1.262). Catalysed by 4-hydroxythreonine-4-phosphate dehydrogenase: pdxA.
3-Amino-2-oxopropyl phosphate <=> Pyridoxine phosphate. 3-Amino-2-oxopropyl phosphate + 1-Deoxy-D-xylulose 5-phosphate <=> Pyridoxine phosphate + Orthophosphate + 2 H2O (R05838, EC 2.6.99.2). Catalysed by pyridoxine 5-phosphate synthase: pdxJ (HPP12_1573).
IMP <=> Inosine. IMP + H2O <=> Inosine + Orthophosphate (R01126, EC 3.1.3.5). Catalysed by 5'/3'-nucleotidase: surE.
AMP <=> Adenosine. AMP + H2O <=> Adenosine + Orthophosphate (R00183, EC 3.1.3.5). Catalysed by 5'/3'-nucleotidase: surE.
Inosine <=> Hypoxanthine. Inosine + Orthophosphate <=> Hypoxanthine + alpha-D-Ribose 1-phosphate (R01863, EC 2.4.2.1). Catalysed by purine-nucleoside phosphorylase: deoD.
Thiamine <=> Thiamin diphosphate. ATP + Thiamine <=> AMP + Thiamin diphosphate (R00619, EC 2.7.6.2). Catalysed by thiamine pyrophosphokinase: HPP12_1257.
S-Adenosyl-L-homocysteine <=> S-Ribosyl-L-homocysteine. S-Adenosyl-L-homocysteine + H2O <=> S-Ribosyl-L-homocysteine + Adenine (R00194, EC 3.2.2.9). Catalysed by adenosylhomocysteine/aminodeoxyfutalosine nucleosidase: HPP12_0092.
S-Ribosyl-L-homocysteine <=> L-Homocysteine. S-Ribosyl-L-homocysteine <=> (S)-4,5-Dihydroxypentane-2,3-dione + L-Homocysteine (R01291, EC 4.4.1.21). Catalysed by S-ribosylhomocysteine lyase: HPP12_0107.
7,8-Dihydroneopterin 3'-triphosphate <=> 6-Pyruvoyltetrahydropterin. 7,8-Dihydroneopterin 3'-triphosphate <=> 6-Pyruvoyltetrahydropterin + Triphosphate (R04286, EC 4.2.3.12). Catalysed by 6-pyruvoyltetrahydropterin/6-carboxytetrahydropterin synthase: HPP12_0929.
6-Amino-6-deoxyfutalosine <=> Futalosine. 6-Amino-6-deoxyfutalosine + H2O <=> Futalosine + Ammonia (R10695, EC 3.5.4.40). Catalysed by aminodeoxyfutalosine deaminase: HPP12_0266.
Ammonia <=> L-Glutamine. ATP + L-Glutamate + Ammonia <=> ADP + Orthophosphate + L-Glutamine (R00253, EC 6.3.1.2). Catalysed by glutamine synthetase: glnA (HPP12_0518).
L-Arginine <=> L-Ornithine + Urea. L-Arginine + H2O <=> L-Ornithine + Urea (R00551, EC 3.5.3.1). Catalysed by arginase: rocF (HPP12_1513).
L-Serine <=> Pyruvate. L-Serine <=> Pyruvate + Ammonia (R00220, EC 4.3.1.17). Catalysed by L-serine dehydratase: HPP12_0130.
8-Amino-7-(carboxyamino)nonanoate <=> Dethiobiotin. 8-Amino-7-(carboxyamino)nonanoate + ATP <=> Dethiobiotin + ADP + Orthophosphate (R12934, EC 6.3.3.3). Catalysed by dethiobiotin synthetase: bioD.
UDP-N-acetyl-2-amino-2-deoxy-D-glucuronate <=> UDP-2-acetamido-2-deoxy-alpha-D-ribo-hex-3-uluronate. UDP-N-acetyl-2-amino-2-deoxy-D-glucuronate + NAD+ <=> UDP-2-acetamido-2-deoxy-alpha-D-ribo-hex-3-uluronate + NADH + H+ (R10140, EC 1.1.1.335). Catalysed by UDP-N-acetyl-2-amino-2-deoxyglucuronate dehydrogenase: wbpB (HPP12_0690).
(S)-1-Pyrroline-5-carboxylate <=> L-Proline. L-Proline + NADP+ <=> (S)-1-Pyrroline-5-carboxylate + NADPH + H+ (R01251, EC 1.5.1.2). Catalysed by pyrroline-5-carboxylate reductase: proC (HPP12_1124).
UDP-alpha-D-galactose <=> UDP-glucose. UDP-glucose <=> UDP-alpha-D-galactose (R00291, EC 5.1.3.2). Catalysed by UDP-glucose 4-epimerase: galE (HPP12_1060).
1-Acyl-sn-glycerol 3-phosphate <=> Phosphatidate. Phosphatidate + CoA <=> 1-Acyl-sn-glycerol 3-phosphate + Acyl-CoA (R02241, EC 2.3.1.51). Catalysed by 1-acyl-sn-glycerol-3-phosphate acyltransferase: plsC (HPP12_1311).
(S)-1-Pyrroline-5-carboxylate <=> L-Proline. L-Proline + NAD+ <=> (S)-1-Pyrroline-5-carboxylate + NADH + H+ (R01248, EC 1.5.1.2). Catalysed by pyrroline-5-carboxylate reductase: proC.
Phenylpyruvate <=> L-Phenylalanine. L-Phenylalanine + 2-Oxoglutarate <=> Phenylpyruvate + L-Glutamate (R00694, EC 2.6.1.1). Catalysed by aspartate aminotransferase: aspB.
D-Glucose 1-phosphate <=> D-Glucose 6-phosphate (R08639, EC 5.4.2.2). Catalysed by phosphomannomutase / phosphoglucomutase: HPP12_1241.
Ubiquinone + NADH + H+ => Ubiquinol + NAD+. Ubiquinone + NADH + H+ + 4 H+ <=> Ubiquinol + NAD+ + 4 H+ (R11945, EC 7.1.1.2). Catalysed by NADH-quinone oxidoreductase subunit A: nuoA (HPP12_1226); NADH-quinone oxidoreductase subunit B: nuoB (HPP12_1227); NADH-quinone oxidoreductase subunit C: nuoC (HPP12_1228); NADH-quinone oxidoreductase subunit D: nuoD (HPP12_1229); NADH-quinone oxidoreductase subunit E: nuoE (HPP12_1230); NADH-quinone oxidoreductase subunit F: nuoF (HPP12_1231); NADH-quinone oxidoreductase subunit G: nuoG (HPP12_1232); NADH-quinone oxidoreductase subunit H: nuoH (HPP12_1233); NADH-quinone oxidoreductase subunit I: nuoI (HPP12_1234); NADH-quinone oxidoreductase subunit J: nuoJ (HPP12_1235); NADH-quinone oxidoreductase subunit K: nuoK (HPP12_1236); NADH-quinone oxidoreductase subunit L: nuoL (HPP12_1237); NADH-quinone oxidoreductase subunit M: nuoM (HPP12_1238); NADH-quinone oxidoreductase subunit N: nuoN (HPP12_1239).
D-Ribose 5-phosphate <=> 5-Phospho-alpha-D-ribose 1-diphosphate. ATP + D-Ribose 5-phosphate <=> AMP + 5-Phospho-alpha-D-ribose 1-diphosphate (R01049, EC 2.7.6.1). Catalysed by ribose-phosphate pyrophosphokinase: prsA (HPP12_0751).
Malonyl-[acyl-carrier protein] + Hexadecanoyl-[acp] <=> 3-Oxostearoyl-[acp]. Hexadecanoyl-[acp] + Malonyl-[acyl-carrier protein] <=> 3-Oxostearoyl-[acp] + Acyl-carrier protein + CO2 (R07762, EC 2.3.1.179). Catalysed by 3-oxoacyl-[acyl-carrier-protein] synthase II: HPP12_0565.
3-Oxostearoyl-[acp] <=> (3R)-3-Hydroxyoctadecanoyl-[acyl-carrier protein]. 3-Oxostearoyl-[acp] + NADPH + H+ <=> (3R)-3-Hydroxyoctadecanoyl-[acyl-carrier protein] + NADP+ (R07763, EC 1.1.1.100). Catalysed by 3-oxoacyl-[acyl-carrier protein] reductase: fabG.
(3R)-3-Hydroxyoctadecanoyl-[acyl-carrier protein] <=> (2E)-Octadecenoyl-[acp]. (3R)-3-Hydroxyoctadecanoyl-[acyl-carrier protein] <=> (2E)-Octadecenoyl-[acp] + H2O (R07764, EC 2.3.1.-, 4.2.1.-). Catalysed by 3-hydroxyacyl-[acyl-carrier-protein] dehydratase: fabZ.
(2E)-Octadecenoyl-[acp] <=> Octadecanoyl-[acyl-carrier protein]. (2E)-Octadecenoyl-[acp] + NADH + H+ <=> Octadecanoyl-[acyl-carrier protein] + NAD+ (R07765, EC 1.3.1.9). Catalysed by enoyl-[acyl-carrier protein] reductase I: fabI.
CoA <=> Acyl-carrier protein. CoA + Apo-[acyl-carrier protein] <=> Adenosine 3',5'-bisphosphate + Acyl-carrier protein (R01625, EC 2.7.8.7). Catalysed by holo-[acyl-carrier protein] synthase: acpS (HPP12_0814).
Acetoacetyl-CoA <=> Acetoacetate. Succinyl-CoA + Acetoacetate <=> Succinate + Acetoacetyl-CoA (R00410, EC 2.8.3.5). Catalysed by 3-oxoacid CoA-transferase subunit A: scoA (HPP12_0702); 3-oxoacid CoA-transferase subunit B: scoB (HPP12_0703).
Propanoyl-CoA <=> Propanoyl phosphate. Propanoyl-CoA + Orthophosphate <=> Propanoyl phosphate + CoA (R00921, EC 2.3.1.8). Catalysed by phosphate acetyltransferase: pta-2; phosphate acetyltransferase: pta-1.
Fumarate <=> L-Aspartate. L-Aspartate <=> Fumarate + Ammonia (R00490, EC 4.3.1.1). Catalysed by aspartate ammonia-lyase: aspA (HPP12_0662).
L-Glutamate <=> L-Glutamine. L-Glutamine + H2O <=> L-Glutamate + Ammonia (R00256, EC 6.3.5.5). Catalysed by carbamoyl-phosphate synthase large subunit: carB; carbamoyl-phosphate synthase small subunit: carA.
L-Glutamate <=> D-Glutamate (R00260, EC 5.1.1.3). Catalysed by glutamate racemase: HPP12_0556.
L-Glutamate <=> (S)-1-Pyrroline-5-carboxylate. (S)-1-Pyrroline-5-carboxylate + NAD+ + 2 H2O <=> L-Glutamate + NADH + H+ (R00707, EC 1.2.1.88). Catalysed by RHH-type transcriptional regulator, proline utilization regulon repressor / proline dehydrogenase / delta 1-pyrroline-5-carboxylate dehydrogenase: putA.
(4R)-4-Hydroxy-2-oxoglutarate <=> L-erythro-4-Hydroxyglutamate. L-erythro-4-Hydroxyglutamate + 2-Oxoglutarate <=> (4R)-4-Hydroxy-2-oxoglutarate + L-Glutamate (R05052, EC 2.6.1.1). Catalysed by aspartate aminotransferase: aspB.
L-erythro-4-Hydroxyglutamate <=> L-1-Pyrroline-3-hydroxy-5-carboxylate. L-1-Pyrroline-3-hydroxy-5-carboxylate + NAD+ + 2 H2O <=> L-erythro-4-Hydroxyglutamate + NADH + H+ (R04444, EC 1.2.1.88). Catalysed by RHH-type transcriptional regulator, proline utilization regulon repressor / proline dehydrogenase / delta 1-pyrroline-5-carboxylate dehydrogenase: putA.
L-erythro-4-Hydroxyglutamate <=> L-1-Pyrroline-3-hydroxy-5-carboxylate. L-1-Pyrroline-3-hydroxy-5-carboxylate + NADP+ + 2 H2O <=> L-erythro-4-Hydroxyglutamate + NADPH + H+ (R04445, EC 1.2.1.88). Catalysed by RHH-type transcriptional regulator, proline utilization regulon repressor / proline dehydrogenase / delta 1-pyrroline-5-carboxylate dehydrogenase: putA.
L-erythro-4-Hydroxyglutamate <=> L-4-Hydroxyglutamate semialdehyde. L-erythro-4-Hydroxyglutamate + NADH + H+ <=> L-4-Hydroxyglutamate semialdehyde + NAD+ + H2O (R05051, EC 1.2.1.88). Catalysed by RHH-type transcriptional regulator, proline utilization regulon repressor / proline dehydrogenase / delta 1-pyrroline-5-carboxylate dehydrogenase: putA.
Glyoxylate <=> Glycolate. Glycolate + Acceptor <=> Glyoxylate + Reduced acceptor (R00476, EC 1.1.99.14). Catalysed by glycolate dehydrogenase FAD-linked subunit: glcD.
Acetate <=> Acetyl adenylate. ATP + Acetate <=> Diphosphate + Acetyl adenylate (R00316, EC 6.2.1.1). Catalysed by acetyl-CoA synthetase: HPP12_0399.
Acetyl adenylate <=> Acetyl-CoA. Acetyl adenylate + CoA <=> AMP + Acetyl-CoA (R00236, EC 6.2.1.1). Catalysed by acetyl-CoA synthetase: HPP12_0399.
Pyruvate <=> (R)-Lactate. (R)-Lactate + Acceptor <=> Pyruvate + Reduced acceptor (R00297, EC 1.1.99.6). Catalysed by D-lactate dehydrogenase: dld (HPP12_1188).
Pyruvate <=> L-Cysteine. L-Cysteine + H2O <=> Hydrogen sulfide + Pyruvate + Ammonia (R00782, EC 4.4.1.13). Catalysed by cysteine-S-conjugate beta-lyase: metB.
L-Cystine <=> Thiocysteine. L-Cystine + H2O <=> Pyruvate + Ammonia + Thiocysteine (R02408, EC 4.4.1.13). Catalysed by cysteine-S-conjugate beta-lyase: metB.
L-Cysteate <=> 3-Sulfopyruvate. L-Cysteate + 2-Oxoglutarate <=> 3-Sulfopyruvate + L-Glutamate (R02433, EC 2.6.1.1). Catalysed by aspartate aminotransferase: aspB.
D-Alanine <=> D-Alanyl-D-alanine. ATP + 2 D-Alanine <=> ADP + Orthophosphate + D-Alanyl-D-alanine (R01150, EC 6.3.2.4). Catalysed by D-alanine-D-alanine ligase: ddlA (HPP12_0747).
3-Sulfinylpyruvate <=> 3-Sulfino-L-alanine. 3-Sulfino-L-alanine + 2-Oxoglutarate <=> 3-Sulfinylpyruvate + L-Glutamate (R02619, EC 2.6.1.1). Catalysed by aspartate aminotransferase: aspB.
L-Cysteine + [Enzyme]-cysteine <=> [Enzyme]-S-sulfanylcysteine. [Enzyme]-cysteine + L-Cysteine <=> [Enzyme]-S-sulfanylcysteine + L-Alanine (R07460, EC 2.8.1.7). Catalysed by cysteine desulfurase: HPP12_0221.
Mercaptopyruvate <=> L-Cysteine. L-Cysteine + 2-Oxoglutarate <=> Mercaptopyruvate + Glutamate (R00896, EC 2.6.1.1). Catalysed by aspartate aminotransferase: aspB.
(S)-3-Hydroxyisobutyrate <=> (S)-Methylmalonate semialdehyde. (S)-3-Hydroxyisobutyrate + NAD+ <=> (S)-Methylmalonate semialdehyde + NADH + H+ (R05066, EC 1.1.1.31). Catalysed by 3-hydroxyisobutyrate dehydrogenase: HPP12_0654.
(9Z,12Z,15Z)-Octadecatrienoic acid <=> Phosphatidylcholine. Phosphatidylcholine + H2O <=> 1-Acyl-sn-glycero-3-phosphocholine + (9Z,12Z,15Z)-Octadecatrienoic acid (R07859, EC 3.1.1.4). Catalysed by phospholipase A1/A2: pldA (HPP12_0507).
(9Z,12Z,15Z)-Octadecatrienoic acid <=> Phosphatidylcholine. Phosphatidylcholine + H2O <=> 2-Acyl-sn-glycero-3-phosphocholine + (9Z,12Z,15Z)-Octadecatrienoic acid (R07860, EC 3.1.1.32). Catalysed by phospholipase A1/A2: pldA.
D-Phenylalanine <=> Phenylpyruvate. D-Phenylalanine + H2O + Quinone <=> Phenylpyruvate + Ammonia + Hydroquinone (R01374, EC 1.4.5.1). Catalysed by D-amino-acid dehydrogenase: dadA (HPP12_0940).
2-Phenylacetamide <=> Phenylacetic acid. 2-Phenylacetamide + H2O <=> Phenylacetic acid + Ammonia (R02540, EC 3.5.1.4). Catalysed by amidase: amiE (HPP12_0293).
GTP <=> Guanosine 3'-diphosphate 5'-triphosphate. ATP + GTP <=> AMP + Guanosine 3'-diphosphate 5'-triphosphate (R00429, EC 2.7.6.5). Catalysed by GTP diphosphokinase / guanosine-3',5'-bis(diphosphate) 3'-diphosphatase: spoT (HPP12_0784).
Guanosine 3'-diphosphate 5'-triphosphate <=> Guanosine 3',5'-bis(diphosphate). Guanosine 3'-diphosphate 5'-triphosphate + H2O <=> Guanosine 3',5'-bis(diphosphate) + Orthophosphate (R03409, EC 3.6.1.11, 3.6.1.40). Catalysed by exopolyphosphatase / guanosine-5'-triphosphate,3'-diphosphate pyrophosphatase: HPP12_0277.
Guanosine 3',5'-bis(diphosphate) <=> GDP. Guanosine 3',5'-bis(diphosphate) + H2O <=> GDP + Diphosphate (R00336, EC 3.1.7.2). Catalysed by GTP diphosphokinase / guanosine-3',5'-bis(diphosphate) 3'-diphosphatase: spoT.
